498718.3 (emmamglass/ProbioticsAndWomensHealth): Reactions with no subsystem
Organism: Slackia equolifaciens
97 reactions and 78 genes.
Identifiers like abq:ABAZ39_08570 are KEGG genes, often of other species, which seem to stand in for this genome's matching genes.

1. Pled, EC 2.7.7.65
   2 GTP <=> cdiGMP + 2 PPi + 2 H+  (cytosol)
   Genes: abq:ABAZ39_08570 or scl:sce2847 or orm:HTY61_05640 or och:CES85_3907 or hoh:Hoch_0219 or tjr:TherJR_1765 or bsed:DN745_08300 or pace:A6070_10080 or ank:AnaeK_3557 or malu:KU6B_40260 or stha:NCTC11429_05170

2. Phosphodiesterase (Misleading), EC 3.1.4.52
   H2O + cdiGMP <=> 5'-Phosphoguanylyl(3'->5')guanosine + H+  (cytosol)
   Genes: cak:Caul_4493

3. 3'(2'),5'-BISPHOSPHATE-NUCLEOTIDASE-RXN, EC 3.1.3.7
   Adenosine 3-5-bisphosphate + H2O => AMP + Phosphate  (cytosol)
   Genes: kst:KSMBR1_2007 or mrb:Mrub_0480 or cbo:CBO0656 or shi:Shel_09380 or dal:Dalk_2742

4. 2-oxoglutarate synthase, EC 1.2.7.3
   Succinyl-CoA + CO2 + H+ + Reducedferredoxin <=> 2-Oxoglutarate + CoA + Oxidizedferredoxin  (cytosol)
   Genes: dly:Dehly_0331 or pfu:PF1771

5. (FeFe)-hydrogenase, EC 1.12.7.2, 1.12.99.-
   2 H+ + 2 Reducedferredoxin <=> 2 Oxidizedferredoxin + H2  (cytosol)
   Genes: acf:AciM339_1163 or dat:HRM2_26580 or ppd:Ppro_3524 or dvl:Dvul_1384

6. Phenylacetyl-CoA oxygenase/reductase
   O2 + Phenylacetyl-CoA + H2 <=> 1,2-Dihydroxy-1,2-dihydrophenylacetyl-CoA  (cytosol)

7. 1,2-Dihydroxy-1,2-dihydrophenylacetyl-CoA Hydratase/Isomerase/Ketothiolase complex
   1,2-Dihydroxy-1,2-dihydrophenylacetyl-CoA + 2 H2O + CoA <=> Acetyl-CoA + H+ + (3S)-3-Hydroxyadipyl-CoA + H2  (cytosol)

8. acetyl-CoA:phosphinothricin N-acetyltransferase, EC 2.3.1.183
   L-2-Amino-4-(hydroxymethylphosphinyl)butanoate + Acetyl-CoA <=> N-Acetylphinothricin + CoA + H+  (cytosol)
   Genes: sxi:SXIM_43020

9. Acetyl-Coa Carboxylase (Biotin-Dependent), EC 6.4.1.2
   Acetyl-CoA + Carboxybiotin-carboxyl-carrier protein <=> Malonyl-CoA + Holo-[carboxylase]  (cytosol)
   Genes: lfr:LC40_0226

10. biotin carboxylase, EC 6.3.4.14
   ATP + H2CO3 + Holo-[carboxylase] <=> Carboxybiotin-carboxyl-carrier protein + ADP + Phosphate + H+  (cytosol)
   Genes: shi:Shel_07980

11. Fatty acid oxidation (double bond on even num. carbon), peroxisomal
   Octadecenoyl-CoA + 8 H2O + 8 NAD + NADPH + 8 O2 + 8 CoA <=> 8 NADH + NADP + 9 Acetyl-CoA + 8 H2O2 + 8 H+  (cytosol)

12. fatty acid oxidation (double bonds on even num. carbon), peroxisomal
   6 H2O + 6 NAD + NADPH + 6 O2 + 6 CoA + Tetradecenoyl-CoA <=> 6 NADH + NADP + 7 Acetyl-CoA + 6 H2O2 + 6 H+  (cytosol)

13. Cofactor Pool
   0.005 K+ + 0.005 BIOT + 0.005 PAN + 0.005 Pyridoxol + 0.005 Folate + 0.005 Nicotinamide + 0.005 ABEE + 0.005 Riboflavin + 0.005 Thiamin + 0.005 Co2+ + 0.005 Mn2+ + 0.005 Mg + 0.005 Na+ + 0.005 Ca2+ + 0.005 Fe2+ + 0.005 Cl- + 0.005 Acetyl-CoA + 0.0005 CoA + 0.0005 FAD + 0.005 NAD + 0.005 NADH + 0.005 NADP + 0.005 NADPH + 0.005 ATP + 0.005 ADP + 0.5 Phosphate + 0.005 PPi + 0.005 GTP + 0.005 GDP => Cofactor Pool  (cytosol)

14. Biomass Reaction
   0.4 Protein biosynthesis + 0.15 RNA transcription + 0.05 DNA replication + 0.05 Lipid + 0.2 Cell Wall polymer + 0.2 Cofactor Pool + 20 H2O + 20 ATP => Biomass + 20 ADP + 20 Phosphate  (cytosol)

15. Fatty acid oxidation (double bond on even num. carbon), peroxisomal
   7 H2O + 7 NAD + NADPH + 7 O2 + 7 CoA + Hexadecenoyl-CoA <=> 7 NADH + NADP + 8 Acetyl-CoA + 7 H2O2 + 7 H+  (cytosol)

16. Fatty acid oxidation (n-C16:0)
   7 NADH + PPi + AMP + 8 Acetyl-CoA + 8 H+ + 7 FADH2 => 7 H2O + ATP + 7 NAD + 8 CoA + 7 FAD + Palmitate  (cytosol)

17. rxn41598_c, EC 1.18.6.2
   40 H2O + 40 ATP + N2 + 12 Reduced-ferredoxins <=> 40 ADP + 40 Phosphate + 2 NH3 + 26 H+ + 3 H2 + 12 Oxidized-ferredoxins  (cytosol)

18. RXN-11281
   neryl cation <=> alpha-terpinyl cation + H2  (cytosol)

19. RXN-11289
   Isopentenyldiphosphate + DMAPP + H2 <=> PPi + 4 H+ + neryl diphosphate  (cytosol)

20. RXN-11280
   neryl diphosphate + 3 H+ <=> neryl cation + PPi  (cytosol)

21. nitrogenase
   32 H2O + 32 ATP + N2 + 8 ferredoxin (reduced) 2[4Fe-4S] <=> 32 ADP + 32 Phosphate + 2 NH3 + 22 H+ + H2 + 8 ferredoxin (oxidized) 2[4Fe-4S]  (cytosol)

22. indolepyruvate ferredoxin oxidoreductase (phenylpyvurate)
   2 ferredoxin (oxidized) 2[4Fe-4S] + CoA + Phenylpyruvate <=> 2 ferredoxin (reduced) 2[4Fe-4S] + CO2 + H+ + Phenylacetyl-CoA  (cytosol)

23. RXN-11287
   alpha-terpinyl cation <=> (-)-beta-Phellandrene + H+  (cytosol)

24. precorrin-6Y C5,15-methyltransferase (decarboxylating), EC 2.1.1.132
   2 S-Adenosyl-L-methionine + Cobalt-precorrin 6B <=> 2 S-Adenosyl-homocysteine + Cobalt-precorrin 8 + CO2 + H+  (cytosol)
   Genes: mem:Memar_0508

25. Os03g0599800 protein, EC 5.4.99.30
   UDP-L-arabinofuranose <=> UDP-L-arabinose  (cytosol)
   Genes: cbac:JI75_06160

26. UDP-glucose:ditrans,octacis-undecaprenyl-phosphate glucose phosphotransferase, EC 2.7.8.31
   (2Z,6Z,10Z,14Z,18Z,22Z,26Z,30Z,34E,38E)-3,7,11,15,19,23,27,31,35,39,43-undecamethyltetratetraconta-2,6,10,14,18,22,26,30,34,38,42-undecaen-1-yl phosphate + UDP-glucose <=> alpha-D-Glucopyranosyl-diphospho-ditrans,octacis-undecaprenol + UMP  (cytosol)
   Genes: btho:Btheta7330_02882

27. Acylphosphatase, EC 3.6.1.7
   1,3-Bisphospho-D-glycerate + H2O => 3-Phosphoglycerate + Phosphate + H+  (cytosol)
   Genes: pecq:AD017_30410

28. N-Acetylmuramoyl-Ala amidohydrolase, EC 3.5.1.28
   N-Acetylmuramoyl-Ala + H2O <=> N-Acetyl-D-muramoate + L-Alanine  (cytosol)
   Genes: micg:GJV80_20440 or afo:Afer_0032 or stj:SALIVA_1009 or sang:SAIN_1206

29. Protein biosynthesis
   0.05 L-Tryptophan + 0.5 L-Alanine + 0.25 L-Arginine + 0.5 L-Asparagine + 0.5 L-Aspartate + 0.05 L-Cysteine + 0.25 L-Glutamine + 0.5 L-Glutamate + 0.5 Glycine + 0.05 L-Histidine + 0.5 L-Isoleucine + 0.5 L-Leucine + 0.5 L-Lysine + 0.25 L-Methionine + 0.5 L-Phenylalanine + 0.25 L-Proline + 0.5 L-Serine + 0.5 L-Threonine + 0.25 L-Tyrosine + 0.5 L-Valine + H2O + 20 ATP => Protein biosynthesis + 20 ADP + 20 Phosphate  (cytosol)

30. ATP:adenylylsulfate 3'-phosphotransferase, EC 2.7.1.25
   Adenylylselenate + ATP <=> 3'-Phosphoadenylylselenate + ADP + H+  (cytosol)
   Genes: pmob:HG718_01310 or rpe:RPE_1761 or ocm:CBP12_04055 or ahu:A6A40_03165 or taz:TREAZ_1731 or ksc:CD178_02331

31. deoxycholoyl-CoA hydrolase, EC 3.1.2.26
   Deoxycholoyl-CoA + H2O => Deoxycholate + CoA + H+  (cytosol)
   Genes: ag:ACF20987 or ag:AAC45415

32. Histidinol dehydrogenase, EC 1.1.1.23
   H2O + 2 NAD + L-Histidinol <=> 2 NADH + 3 H+ + L-Histidine  (cytosol)
   Genes: caer:CSV91_06655

33. CTP:tRNA cytidylyltransferase, EC 2.7.7.72
   CTP + tRNA with a 3' cytidine <=> tRNA with a 3' CC + PPi + H+  (cytosol)
   Genes: shi:Shel_05390

34. ATP:tRNA adenylyltransferase, EC 2.7.7.72
   tRNA with a 3' CC + ATP <=> tRNA with a 3' CCA end + PPi + H+  (cytosol)
   Genes: shi:Shel_05390

35. Purine-Nucleoside:Phosphate Ribosyltransferase, EC 2.4.2.1
   Purine + Ribose 1-phosphate => Nebularine + Phosphate  (cytosol)
   Genes: ols:Olsu_1422

36. Hydrogen Sulfide Nadp Oxidoreductase
   H2S + 3 H2O + NADP <=> NADPH + 5 H+ + Sulfite  (cytosol)
   Genes: cls:CXIVA_00490 or cace:CACET_c04130

37. O3-Acetyl-L-serine acetate-lyase (adding hydrogen sulfide), EC 2.5.1.47, 2.5.1.49
   H2S2O3 + O-Acetyl-L-serine + trdrd <=> Acetate + H+ + Sulfite + L-Cysteine + trdox  (cytosol)
   Genes: aeq:AEQU_1955 or gpa:GPA_10990 or ccu:Ccur_02140

38. acetate:[acyl-carrier-protein] ligase (AMP-forming), EC 6.2.1.35
   ATP + Acetate + ACP <=> PPi + AMP + H+ + Acetyl-ACP  (cytosol)

39. Monocarboxylic acid amide amidohydrolase, EC 3.5.1.4
   Monocarboxylic acid amide + H2O <=> NH3 + Carboxylic acid  (cytosol)
   Genes: aeq:AEQU_1402 or lagg:B0E33_10030 or ele:Elen_2928 or vei:Veis_0353

40. 2-dehydro-L-idonate:NADP+ 5-oxidoreductase, EC 1.1.1.274
   2-Dehydro-D-galactonate + NADP <=> 2,5-diketo-D-gluconate + NADPH + H+  (cytosol)
   Genes: acq:AM609_02405 or chm:B842_10240 or actt:DDD63_05150

41. tRNA-guanine:queuine tRNA-ribosyltransferase, EC 2.4.2.29
   Base Q + tRNA guanine <=> tRNA queuine + Guanine  (cytosol)
   Genes: psf:PSE_3210 or shi:Shel_07170

42. Aconitate Hydratase, Glyoxysome, EC 4.2.1.3
   Citrate <=> Isocitrate  (cytosol)
   Genes: shi:Shel_08420

43. dTDPglucose 4-epimerase, EC 5.1.3.2
   dTDPglucose <=> dTDP-galactose  (cytosol)
   Genes: shi:Shel_27450

44. Geranylgeranyl Reductase
   NADPH + 5 H+ + Geranylgeranyl diphosphate <=> NADP + Phytyl diphosphate  (cytosol)
   Genes: metp:C1M51_03440

45. (S)-2-Acetolactate pyruvate-lyase (carboxylating), EC 2.2.1.6
   2-Hydroxyethyl-ThPP + Pyruvate <=> (2S)-2-hydroxy-2-methyl-3-oxobutanoate + TPP  (cytosol)
   Genes: ele:Elen_1877 or ele:Elen_1876

46. (S)-2-Aceto-2-hydroxybutanoate pyruvate-lyase (carboxylating), EC 2.2.1.6
   2-Oxobutyrate + 2-Hydroxyethyl-ThPP <=> 2-Aceto-2-hydroxybutanoate + TPP  (cytosol)
   Genes: ele:Elen_1877 or ele:Elen_1876

47. 2-Acetolactate pyruvate-lyase (carboxylating), EC 2.2.1.6
   Pyruvate + 2-Hydroxyethyl-ThPP <=> TPP + ALCTT  (cytosol)
   Genes: ele:Elen_1877 or ele:Elen_1876

48. Nicotinate Nucleotide Pyrophosphate Phosphoribosyltransferase Carboxylating
   3 Quinolinate + H+ + 5 PRPP => 6 PPi + 13 CO + 3 Nicotinate ribonucleotide  (cytosol)
   Genes: pfm:Pyrfu_0383

49. 2-Propyn-1-al:NAD+ oxidoreductase, EC 1.2.1.3
   2-Propyn-1-al + H2O + NAD <=> Propynoate + NADH + 2 H+  (cytosol)
   Genes: caer:CSV91_00490

50. 3alpha,7alpha-Dihydroxy-5beta-cholestan-26-al:NAD+ oxidoreductase, EC 1.2.1.3
   3alpha,7alpha-Dihydroxy-5beta-cholestan-26-al + H2O + NAD <=> 3alpha,7alpha-Dihydroxy-5beta-cholestanate + NADH + 2 H+  (cytosol)
   Genes: caer:CSV91_00490

51. NADH:(quinone-acceptor) oxidoreductase, EC 1.6.5.2
   Vitamin K + NADH + H+ <=> Reduced Vitamin K + NAD  (cytosol)
   Genes: dat:HRM2_16600 or dgi:Desgi_2643

52. [enzyme]-S-sulfanylcysteine:tRNA-uridine sulfurtransferase(ATP-hydrolysing), EC 2.8.1.4
   tRNA uridine + C15812 + ATP <=> tRNA containing s2U + C15811 + PPi + AMP  (cytosol)
   Genes: eyy:EGYY_05970

53. Nitrite:(acceptor) oxidoreductase, EC 1.7.99.4
   H2O + Nitrite + 2 Cytochrome c3+ <=> Nitrate + 3 H+ + 2 Cytochrome c2+  (cytosol)
   Genes: shi:Shel_07590

54. Udp Glucose Nad 6 Oxidoreductase
   H2O + NAD + UDP-glucose => UDPglucuronate + NADH + 4 H+  (cytosol)
   Genes: gpa:GPA_17490

55. Alpha-D-Glucuronate:N-Acetyl-Beta-D-Galactosaminyl-(1->4)-Beta-D-Glucuronosyl-Proteoglycan 3-Beta-Glucuronosyltransferase, EC 2.4.1.226
   N-Acetyl-beta-D-galactosaminyl-(1->4)-beta-D- glucuronosylproteoglycan + UDPglucuronate <=> beta-D-Glucuronosyl-(1->3)-N-acetyl-beta-D-galactosaminyl-(1->4)- beta-D-glucuronosylproteoglycan + UDP  (cytosol)
   Genes: ag:BAC00523

56. 4-(phosphonooxy)threonine:NAD oxidoreductase, EC 1.1.1.262
   NAD + 4-(Phosphonooxy)-threonine => NADH + CO2 + 3-Amino-2-oxopropyl phosphate  (cytosol)
   Genes: rhj:HZY79_12550

57. Atp:L-Selenomethione S-Adenosyltransferase, EC 2.5.1.6
   H2O + ATP + Selenomethionine <=> Se-Adenosylselenomethionine + Phosphate + PPi + H+  (cytosol)
   Genes: shi:Shel_09870

58. ATP:N-acetyl-D-glucosamine 1-phosphotransferase, EC 2.7.1.162
   N-Acetyl-beta-D-glucosamine + ATP <=> 2-acetamido-2-deoxy-1-O-phosphonato-alpha-D-glucopyranose + ADP + H+  (cytosol)
   Genes: pdt:Prede_2170

59. R05617_c
   14 Farnesylfarnesylgeraniol + 37 1-4-Dihydroxy-2-naphthoate <=> 27 CO2 + 14 PPi + 135 H+ + 47 2dmmq7  (cytosol)
   Genes: ele:Elen_1594

60. Udp-N-Acetyl-D-Galactosamine:D-Glucuronyl-N-Acetyl-1,3-Beta-D-Galactosaminylproteoglycan Beta-1,4-N-Acetylgalactosaminyltransferase, EC 2.4.1.175
   D-Glucuronyl-N-acetyl-1,3-beta-D-galactosaminylproteoglycan + UDP-N-acetyl-D-galactosamine <=> N-Acetyl-beta-D-galactosaminyl-1,4-beta-D-glucuronyl-N-acetyl-1,3- beta-D-galactosaminylproteoglycan + UDP  (cytosol)
   Genes: ag:BAC00523

61. B-Galactosidase, EC 3.2.1.108, 3.2.1.23
   Galactose + D-Glucose => LACT + H2O  (cytosol)
   Genes: nao:Y958_30200

62. (3R)-3-hydroxyacyl-CoA hydro-lyase, EC 4.2.1.119
   (R)-3-Hydroxyacyl-CoA <=> trans-2-Enoyl-CoA + H2O  (cytosol)
   Genes: pcay:FRD00_09620

63. DNA replication
   dATP + 0.5 dCTP + TTP + 0.5 dGTP + 4 ATP + H2O => DNA replication + 4 ADP + 4 Phosphate + PPi  (cytosol)

64. RNA transcription
   0.5 CTP + 0.5 UTP + 2 ATP + 0.5 GTP + H2O => RNA transcription + 2 ADP + 2 Phosphate + PPi  (cytosol)

65. rxn11036
   H2O + ATP + CO2 + Dimethylacryloyl-CoA => 3-Methylglutaconyl-CoA + ADP + Phosphate + 2 H+  (cytosol)

66. Palmitoyl-CoA desaturase (n-C16:0CoA -> n-C16:1CoA)
   NADPH + O2 + 2 H+ + Palmitoyl-CoA <=> Hexadecenoyl-CoA + 2 H2O + NADP  (cytosol)

67. Udp-N-Acetylmuramoyl-L-Alanyl-Gamma-D-Glutamyl-L-Lysyl-D-Alanyl-D-Alanine Carboxypeptidase, EC 3.4.17.8
   H2O + UDP-N-acetylmuramoyl-L-alanyl-D-glutamyl-L-lysyl-D-alanyl-D-alanine <=> UDP-N-acetylmuramoyl-L-alanyl-D-glutamyl-L-lysyl-D-alanine + D-Alanine  (cytosol)

68. UDP-N-acetylmuramoyl-L-alanyl-gamma-D-glutamyl-L-lysyl-D-alanyl-D-alanine carboxypeptidase
   H2O + UDPMurAc(oyl-L-Ala-D-gamma-Glu-L-Lys-D-Ala-D-Ala) <=> D-Alanine + UDP-N-acetylmuramoyl-L-alanyl-D-glutamyl-L-lysyl-D-alanine  (cytosol)

69. Phosphatidylglycerol synthase (n-C14:0), EC 2.7.8.5
   CDP-1,2-ditetradecanoylglycerol + Glycerol-3-phosphate <=> Phosphatidylglycerophosphate ditetradecanoyl + CMP  (cytosol)

70. Lipid composition
   0.005 Phosphatidylglycerophosphate ditetradecanoyl + 0.005 Phosphatidylglycerophosphate dihexadecanoyl + 0.005 Phosphatidylglycerol dioctadecanoyl + 0.005 Diglucosyl-1,2 dipalmitoylglycerol + 0.005 Diglucosyl-1,2 dimyristoylglycerol + 0.005 Monoglucosyl-1,2 dipalmitoylglycerol + 0.005 Monoglucosyl-1,2 dimyristoylglycerol => Lipid  (cytosol)

71. palmitoyl-UDP-glucosyltransferase (monoglucosyl)
   1,2-Diacyl-sn-glycerol dihexadecanoyl + UDP-glucose <=> Monoglucosyl-1,2 dipalmitoylglycerol + UDP  (cytosol)

72. palmitoyl-UDP-glucosyltransferase (diglucosyl)
   UDP-glucose + Monoglucosyl-1,2 dipalmitoylglycerol <=> Diglucosyl-1,2 dipalmitoylglycerol + UDP  (cytosol)

73. Myristicoyl-CoA desaturase (n-C14:0CoA -> n-C14:1CoA)
   NADPH + O2 + 2 H+ + Myristoyl-CoA <=> Tetradecenoyl-CoA + 2 H2O + NADP  (cytosol)

74. diacylglycerol kinase (n-C16:0), EC 2.7.1.107
   ATP + 1,2-Diacyl-sn-glycerol dihexadecanoyl <=> ADP + 1,2-dihexadecanoyl-sn-glycerol 3-phosphate  (cytosol)

75. palmitoyl-1-acylglycerol-3-phosphate O-acyltransferase, EC 2.3.1.51
   1-hexadecanoyl-sn-glycerol 3-phosphate + Palmitoyl-CoA <=> 1,2-dihexadecanoyl-sn-glycerol 3-phosphate + CoA  (cytosol)

76. CDP-Diacylglycerol pyrophostatase (n-C16:0), EC 3.6.1.26
   CDP-1,2-dihexadecanoylglycerol + H2O <=> CMP + H+ + 1,2-dihexadecanoyl-sn-glycerol 3-phosphate  (cytosol)

77. alcohol dehydrogenase [NAD(P)+], EC 1.1.1.71
   Fenchyl alcohol + NADP + H+ <=> (S)-(-)-Citronellal + NADPH  (cytosol)

78. Aldehyde Dehydrogenase [Nad(P)+], EC 1.2.1.5
   H2O + NAD + (S)-(-)-Citronellal <=> NADH + Decanoate  (cytosol)

79. Phosphatidylglycerol synthase (n-C16:0), EC 2.7.8.5
   CDP-1,2-dihexadecanoylglycerol + Glycerol-3-phosphate <=> Phosphatidylglycerophosphate dihexadecanoyl + CMP  (cytosol)

80. myristoyl-glycerol-3-phosphate O-acyltransferase, EC 2.3.1.15
   Glycerol-3-phosphate + Myristoyl-CoA <=> 1-tetradecanoyl-sn-glycerol 3-phosphate + CoA  (cytosol)

81. myristoyl-1-acylglycerol-3-phosphate O-acyltransferase, EC 2.3.1.51
   H+ + Myristoyl-CoA + 1-tetradecanoyl-sn-glycerol 3-phosphate <=> CoA + 1,2-ditetradecanoyl-sn-glycerol 3-phosphate  (cytosol)

82. CDP-Diacylglycerol pyrophostatase (n-C14:0), EC 3.6.1.26
   CDP-1,2-ditetradecanoylglycerol + H2O <=> 1,2-ditetradecanoyl-sn-glycerol 3-phosphate + CMP + H+  (cytosol)

83. diacylglycerol kinase (n-C14:0), EC 2.7.1.107
   ATP + 1,2-Diacyl-sn-glycerol ditetradecanoyl <=> ADP + 1,2-ditetradecanoyl-sn-glycerol 3-phosphate  (cytosol)

84. Glycerol-3-Phosphate: Acyl-Coa Acyltransferase (16:0), EC 2.3.1.15
   H+ + Glycerol-3-phosphate + Palmitoyl-CoA <=> CoA + 1-hexadecanoyl-sn-glycerol 3-phosphate  (cytosol)

85. stearoyl-1-acylglycerol-3-phosphate O-acyltransferase, EC 2.3.1.51
   H+ + strcoa + 1-octadecanoyl-sn-glycerol 3-phosphate <=> 1,2-dioctadecanoyl-sn-glycerol 3-phosphate + CoA  (cytosol)

86. cardiolipin hydrolase (periplasm, n-C18:0)
   cardiolipin tetraoctadecanoyl + H2O <=> 1,2-dioctadecanoyl-sn-glycerol 3-phosphate + Phosphatidylglycerol dioctadecanoyl  (cytosol)

87. cardiolipin synthase (periplasmic, n-C18:0)
   2 Phosphatidylglycerol dioctadecanoyl <=> cardiolipin tetraoctadecanoyl + Glycerol  (cytosol)

88. protoporphyrinogen oxidase anaerobic
   ProtoporphyrinogenIX <=> 6 H+ + Protoporphyrin  (cytosol)

89. protoporphyrinogen oxidase (anaerobic), EC 1.3.3.4
   3 Fumarate + ProtoporphyrinogenIX <=> 3 Succinate + Protoporphyrin  (cytosol)

90. Peptidoglycan synthesis
   Undecaprenyl-diphospho-N-acetylmuramoyl-(N-acetylglucosamine)-L-alanyl-gamma-D-glutamyl-L-lysyl-D-alanyl-D-alanine + Undecaprenyl-diphospho-N-acetylmuramoyl--N-acetylglucosamine-L-ala-D-glu-meso-2-6-diaminopimeloyl-D-ala-D-ala + 4 ATP + H2O => generic peptidoglycan (mass) + Bactoprenyl diphosphate + 0.5 D-Alanine + 4 ADP + 4 Phosphate  (cytosol)

91. Gram positive cell wall biosynthesis
   0.05 Teichoic acid + 1.5 generic peptidoglycan (mass) => Cell Wall polymer  (cytosol)

92. myristoyl-UDP-glucosyltransferase (monoglucosyl)
   1,2-Diacyl-sn-glycerol ditetradecanoyl + UDP-glucose <=> UDP + Monoglucosyl-1,2 dimyristoylglycerol  (cytosol)

93. myristoyl-UDP-glucosyltransferase (diglucosyl)
   Monoglucosyl-1,2 dimyristoylglycerol + UDP-glucose <=> Diglucosyl-1,2 dimyristoylglycerol + UDP  (cytosol)

94. Teichoic acid biosynthesis
   N-Acetyl-beta-D-mannosaminyl-1,4-N-acetyl-D- glucosaminyldiphosphoundecaprenol + CDPglycerol => CMP + Teichoic acid  (cytosol)

95. 4-Aminobenzoate Hydroxylase, EC 1.14.13.27
   O2 + 2 H+ + ABEE + NADH-P-OR-NOP <=> H2O + CO2 + p-Aminophenol + NAD(P)+  (cytosol)

96. stearoyl-CoA desaturase (n-C18:0CoA -> n-C18:1CoA)
   NADPH + O2 + 2 H+ + strcoa <=> 2 H2O + NADP + Octadecenoyl-CoA  (cytosol)

97. Sodium Pump, EC 3.6.3.9, 7.2.2.l
   H2O [extracellular] + ATP [cytosol] + 2 K+ [extracellular] + 3 Na+ [extracellular] <=> ADP [cytosol] + Phosphate [cytosol] + H+ [cytosol] + 2 K+ [cytosol] + 3 Na+ [cytosol]